Galactose metabolism - Streptococcus dysgalactiae subsp. equisimilis AC-2713
KEGG pathway sdc00052
Organism: Streptococcus dysgalactiae subsp. equisimilis AC-2713 (Prokaryotes > Bacteria > Bacilli > Streptococcus)
Derived from the reference map by orthology, which does not show that the pathway is active here.
Class: Metabolism > Carbohydrate metabolism

[Reactions]
- D-Tagatose 6-phosphate <=> D-Tagatose 1,6-bisphosphate. D-Tagatose 6-phosphate + ATP <=> D-Tagatose 1,6-bisphosphate + ADP (R03236, EC 2.7.1.11, 2.7.1.144). Catalysed by 6-phosphofructokinase 1: pfkA (SDSE_1131); tagatose 6-phosphate kinase: lacC (SDSE_1855).
- D-Tagatose 1,6-bisphosphate <=> Glycerone phosphate + D-Glyceraldehyde 3-phosphate (R01069, EC 4.1.2.40). Catalysed by tagatose 1,6-diphosphate aldolase: SDSE_1854, SDSE_0719.
- D-Tagatose 6-phosphate <=> D-Tagatose 1,6-bisphosphate. CTP + D-Tagatose 6-phosphate <=> CDP + D-Tagatose 1,6-bisphosphate (R03237, EC 2.7.1.11). Catalysed by 6-phosphofructokinase 1: pfkA.
- D-Tagatose 6-phosphate <=> D-Tagatose 1,6-bisphosphate. UTP + D-Tagatose 6-phosphate <=> UDP + D-Tagatose 1,6-bisphosphate (R03238, EC 2.7.1.11). Catalysed by 6-phosphofructokinase 1: pfkA.
- D-Tagatose 6-phosphate <=> D-Tagatose 1,6-bisphosphate. ITP + D-Tagatose 6-phosphate <=> IDP + D-Tagatose 1,6-bisphosphate (R03239, EC 2.7.1.11). Catalysed by 6-phosphofructokinase 1: pfkA.
- Galactitol => Galactitol 1-phosphate. Galactitol + Protein N(pi)-phospho-L-histidine <=> Galactitol 1-phosphate + Protein histidine (R05570, EC 2.7.1.200). Catalysed by galactitol PTS system EIIA component: SDSE_0311; galactitol PTS system EIIB component: SDSE_0313; galactitol PTS system EIIC component: SDSE_0312.
- Lactose => alpha-D-Glucose + D-Galactose. Lactose + H2O <=> alpha-D-Glucose + D-Galactose (R01678, EC 3.2.1.23). Catalysed by beta-galactosidase: lacZ (SDSE_1728).
- alpha-D-Glucose <=> alpha-D-Glucose 6-phosphate. ATP + alpha-D-Glucose <=> ADP + alpha-D-Glucose 6-phosphate (R01786, EC 2.7.1.2). Catalysed by glucokinase: glcK (SDSE_1625).
- D-Galactose 6-phosphate <=> D-Tagatose 6-phosphate (R03240, EC 5.3.1.26). Catalysed by galactose-6-phosphate isomerase: lacB (SDSE_1856), lacA (SDSE_1857).
- Galactan => D-Galactose. Galactan + H2O <=> D-Galactose + Galactan (R01105, EC 3.2.1.23). Catalysed by beta-galactosidase: lacZ; beta-galactosidase: bgaC (SDSE_0721).
- Sucrose => D-Glucose + D-Fructose. Sucrose + H2O <=> D-Fructose + D-Glucose (R00801, EC 3.2.1.20, 3.2.1.26). Catalysed by alpha-glucosidase: malZ (SDSE_1984); beta-fructofuranosidase: scrB (SDSE_1953).
- Raffinose => Melibiose. Raffinose + H2O <=> Melibiose + D-Fructose (R02410, EC 3.2.1.26). Catalysed by beta-fructofuranosidase: scrB.
- Stachyose => D-Gal alpha 1->6D-Gal alpha 1->6D-Glucose. Stachyose + H2O <=> D-Gal alpha 1->6D-Gal alpha 1->6D-Glucose + D-Fructose (R03635, EC 3.2.1.26). Catalysed by beta-fructofuranosidase: scrB.
- D-Glucose 1-phosphate <=> UDP-glucose. UTP + D-Glucose 1-phosphate <=> Diphosphate + UDP-glucose (R00289, EC 2.7.7.9). Catalysed by UTP--glucose-1-phosphate uridylyltransferase: hasC (SDSE_2071).
- D-Glucose 1-phosphate <=> alpha-D-Glucose 6-phosphate (R00959, EC 5.4.2.2). Catalysed by phosphoglucomutase: manB (SDSE_1075), SDSE_1598.
- N-Acetyl-D-galactosamine => N-Acetyl-D-galactosamine 6-phosphate. N-Acetyl-D-galactosamine + Protein N(pi)-phospho-L-histidine <=> N-Acetyl-D-galactosamine 6-phosphate + Protein histidine (R08366, EC 2.7.1.-). Catalysed by N-acetylgalactosamine PTS system EIIA component: agaF (SDSE_0689); N-acetylgalactosamine PTS system EIIB component: agaV (SDSE_0687); N-acetylgalactosamine PTS system EIIC component: agaW (SDSE_0686); N-acetylgalactosamine PTS system EIID component: agaD (SDSE_0685).
- D-Galactosamine 6-phosphate => D-Tagatose 6-phosphate. D-Galactosamine 6-phosphate + H2O <=> D-Tagatose 6-phosphate + Ammonia (R08365, EC 3.5.99.-). Catalysed by D-galactosamine 6-phosphate deaminase/isomerase: agaS (SDSE_0718).
- D-Galactosamine => D-Galactosamine 6-phosphate. D-Galactosamine + Protein N(pi)-phospho-L-histidine <=> D-Galactosamine 6-phosphate + Protein histidine (R08367, EC 2.7.1.-). Catalysed by N-acetylgalactosamine PTS system EIIA component: agaF.
